Tetracycline biosynthesis in Brucella melitensis biotype 2 (strain ATCC 23457)
Subsystem of Path2Models BMID000000141914, a genome-scale metabolic model of Brucella melitensis biotype 2 (strain ATCC 23457). It holds 1 reaction and 4 genes.
The model assigns no subsystems; reactions are grouped by the KEGG pathway of their KEGG reaction, so a group may be only a fragment of its pathway. Arrows are two-way because the pipeline did not curate directions.

- H(+) + malonyl-CoA(5-) + ADP + phosphate <-> acetyl-CoA(4-) + ATP + bicarbonate in the intracellular. Acetyl-CoA:carbon-dioxide ligase (ADP-forming) (EC 6.4.1.2), encoded by BMEA_A0945 or BMEA_A0946 or BMEA_A2092 or BMEA_A2167.